One subsystem of iCBI665 (maranasgroup/iCTH669), a genome-scale metabolic model of an organism or community that the file does not name: 5 reactions and 2 genes.
The model file names no subsystems; reactions are grouped by the subsystem or pathway that their identifiers have in BiGG, VMH, KEGG or MetaCyc, so a group may be only a fragment of its pathway.

reaction | equation | compartment | EC | gene rule | PMID
Aldehyde dehydrogenase isobutyl alcohol NAD | 2 methylpropanal + H plus + NADH -> Isobutyl alcohol + NAD | cytosol_0 | 1.1.1.1, 1.2.1.57 | CLO1313_RS09095_CDS_1 | -
Aldehyde dehydrogenase isobutyl alcohol NADP | 2 methylpropanal + H plus + NADPH -> Isobutyl alcohol + NADP | cytosol_0 | 1.1.1.1, 1.2.1.57 | CLO1313_RS09095_CDS_1 | -
Isobutyryl-coA reductase (NADH) | 3MOP + H plus -> 2 Methylbutanal + CO2 | cytosol_0 | 4.1.1.72 | Unknown | -
Aldehyde dehydrogenase 2 methylbutanol NAD | 2 Methylbutanal + H plus + NADH -> 2 methyl 1 butanol + NAD | cytosol_0 | 1.1.1.1, 1.1.1.2 | CLO1313_RS09095_CDS_1 | -
4 Methyl 2 oxopentanoate decarboxylase | 4MOP + H plus -> 3 Methylbutanal + CO2 | cytosol_0 | 4.1.1.1 | Unknown | -

Genes: CLO1313_RS09095_CDS_1, Unknown

Subsystem: Complex Alcohol Metabolism